Cardiolipin Biosynthesis CL(18:2(9Z,12Z)/18:2(9Z,12Z)/18:1(9Z)/22:6(4Z,7Z,10Z,13Z,16Z,19Z)) (SMP0217675)

Organism: Homo sapiens
Category: Metabolite Pathway / Metabolic

Summary
Cardiolipin (CL) is an important component of the inner mitochondrial membrane where it constitutes about 20% of the total lipid composition. It is essential for the optimal function of numerous enzymes that are involved in mitochondrial energy metabolism (Wikipedia). Cardiolipin biosynthesis occurs mainly in the mitochondria, but there also exists an alternative synthesis route for CDP-diacylglycerol that takes place in the endoplasmic reticulum. This second route may supplement this pathway. All membrane-localized enzymes are coloured dark green in the image. First, dihydroxyacetone phosphate (or glycerone phosphate) from glycolysis is used by the cytosolic enzyme glycerol-3-phosphate dehydrogenase [NAD(+)] to synthesize sn-glycerol 3-phosphate. Second, the mitochondrial outer membrane enzyme glycerol-3-phosphate acyltransferase esterifies an acyl-group to the sn-1 position of sn-glycerol 3-phosphate to form 1-acyl-sn-glycerol 3-phosphate (lysophosphatidic acid or LPA). Third, the enzyme 1-acyl-sn-glycerol-3-phosphate acyltransferase converts LPA into phosphatidic acid (PA or 1,2-diacyl-sn-glycerol 3-phosphate) by esterifying an acyl-group to the sn-2 position of the glycerol backbone. PA is then transferred to the inner mitochondrial membrane to continue cardiolipin synthesis. Fourth, magnesium-dependent phosphatidate cytidylyltransferase catalyzes the conversion of PA into CDP-diacylglycerol. Fifth, CDP-diacylglycerol--glycerol-3-phosphate 3-phosphatidyltransferase synthesizes phosphatidylglycerophosphate (PGP). Sixth, phosphatidylglycerophosphatase and protein-tyrosine phosphatase dephosphorylates PGP to form phosphatidylglycerol (PG). Last, cardiolipin synthase catalyzes the synthesis of cardiolipin by transferring a phosphatidyl group from a second CDP-diacylglycerol to PG. It requires a divalent metal cation cofactor.

References
PMID 16678169, PMID 21173190, PMID 22409430, PMID 18238778, PMID 16460752, PMID 24549054, PMID 7772607, PMID 14702039, PMID 17974005